Generic genome-scale metabolic model of Homo sapiens (QuantitativeBiology/ai-hackathon-humangem): Prostaglandin biosynthesis
Organism: Homo sapiens
67 reactions and 48 genes.

1. Arachidonate:oxygen oxidoreductase (MAR01305), EC 1.14.99.1
   arachidonate + 2 O2 → prostaglandin G2  (endoplasmic reticulum)
   Genes: PTGS2 or PTGS1
   Evidence: PMID 4521806, 4776443

2. prostaglandin-endoperoxide synthase (prostaglandin G2) (MAR01307), EC 1.14.99.1
   H+ + NADPH + prostaglandin G2 → H2O + NADP+ + prostaglandin H2  (endoplasmic reticulum)
   Genes: PTGS2 or PTGS1
   Evidence: PMID 4514999

3. prostaglandin I2 synthase (prostaglandin H2) (MAR01308), EC 5.3.99.4
   prostaglandin H2 → prostaglandin I2  (endoplasmic reticulum)
   Genes: PTGIS
   Evidence: PMID 15115769

4. prostaglandin I2 hydrolysis (MAR01310)
   H2O + prostaglandin I2 → 6-oxo-prostaglandin F1alpha  (endoplasmic reticulum)
   Evidence: PMID 10534257

5. thromboxane A synthase (prostaglandin H2) (MAR01313), EC 5.3.99.5
   prostaglandin H2 → thromboxane A2  (endoplasmic reticulum)
   Genes: TBXAS1
   Evidence: PMID 7925341, 11465543

6. thromboxane A2 hydrolysis (MAR01315)
   H2O + thromboxane A2 → thromboxane B2  (endoplasmic reticulum)

7. NAD Dependent 11-Hydroxythromboxane B2 Dehydrogenase (MAR01317)
   11-dehydro-thromboxane B2 + H+ + NADH ⇌ NAD+ + thromboxane B2  (cytosol)

8. prostaglandin I2 hydrolysis (MAR01318)
   H2O + prostaglandin I2 → 6-oxo-prostaglandin F1alpha  (cytosol)

9. 6-oxo-prostaglandin E1 reduction (MAR01319)
   6-oxo-prostaglandin E1 + H+ + NADH ⇌ 6-oxo-prostaglandin F1alpha + NAD+  (cytosol)

10. 6-oxo-prostaglandin F1alpha reduction (MAR01320)
   6-oxo-prostaglandin F1alpha + 2 H+ + 2 NADH ⇌ H2O + 2 NAD+ + prostaglandin F1alpha  (cytosol)

11. scavenger receptor class F (prostaglandin A2) (MAR01321), EC 4.2.1.-
   H2O + prostaglandin A2 ⇌ prostaglandin E2  (cytosol)
   Genes: SCARF2
   Evidence: PMID 10200320, 234423

12. prostaglandin B2 hydrolysis (MAR01324)
   H2O + prostaglandin B2 ⇌ prostaglandin E2  (cytosol)
   Evidence: PMID 11447235

13. prostaglandin-PGE2-glyceryl ester hydrolysis (MAR01341), EC 3.1.-.-
   H2O + prostaglandin-PGE2-glyceryl ester ⇌ glycerol + H+ + prostaglandin E2  (cytosol)
   Evidence: PMID 11447235

14. prostaglandin-PGE2-1-glyceryl ester hydrolysis (MAR01342), EC 3.1.-.-
   H2O + prostaglandin-PGE2-1-glyceryl ester ⇌ glycerol + H+ + prostaglandin E2  (cytosol)
   Evidence: PMID 11447235

15. prostaglandin-PGE2-3-glyceryl ester hydrolysis (MAR01343), EC 3.1.-.-
   H2O + prostaglandin-PGE2-3-glyceryl ester ⇌ glycerol + H+ + prostaglandin E2  (cytosol)
   Evidence: PMID 11447235

16. fatty acid amide hydrolase (2-arachidonoylglycerol) (MAR01347), EC 3.5.1.99
   2-arachidonoylglycerol + H2O ⇌ arachidonate + glycerol + H+  (cytosol)
   Genes: FAAH
   Evidence: PMID 12023533, 11585048

17. fatty acylamide amidohydrolase (MAR01346), EC 3.5.1.99
   arachidonate + ethanolamine → anandamide + H2O  (cytosol)
   Genes: FAAH
   Evidence: PMID 11585048, 12023533, 12060782, 11585048

18. prostaglandin A2 to prostaglandin C2 conversion (MAR01322), EC 5.3.-.-
   prostaglandin A2 ⇌ prostaglandin C2  (cytosol)
   Evidence: PMID 234423

19. prostaglandin-A1 Delta-isomerase (prostaglandin B2) (MAR01323), EC 5.3.3.9
   prostaglandin B2 ⇌ prostaglandin C2  (cytosol)
   Evidence: PMID 234423

20. 15-keto-prostaglandin F2alpha reduction (MAR01328)
   15-keto-prostaglandin F2alpha + H+ + NADH ⇌ NAD+ + prostaglandin F2alpha  (cytosol)
   Genes: HPGD

21. prostaglandin-F synthase (prostaglandin F2alpha) (MAR01325), EC 1.1.1.188
   NAD+ + prostaglandin F2alpha → H+ + NADH + prostaglandin H2  (cytosol)

22. prostaglandin E synthase (prostaglandin H2) (MAR01312), EC 5.3.99.3
   prostaglandin H2 → prostaglandin E2  (cytosol)
   Genes: PTGES3 or PTGES2 or PTGES
   Evidence: PMID 10922363

23. prostaglandin-D synthase (prostaglandin H2) (MAR01330), EC 5.3.99.2
   prostaglandin H2 → prostaglandin D2  (cytosol)
   Genes: PTGDS or HPGDS

24. aldo-keto reductase (prostaglandin D2) (MAR01329), EC 1.1.1.188
   H+ + NADPH + prostaglandin D2 ⇌ NADP+ + prostaglandin F2alpha  (cytosol)
   Genes: AKR1C3

25. aldo-keto reductase (prostaglandin F2alpha) (MAR01326), EC 1.1.1.188
   NADP+ + prostaglandin F2alpha → H+ + NADPH + prostaglandin H2  (cytosol)
   Genes: AKR1C3
   Evidence: PMID 12543809, 7948008

26. thromboxane A synthase (12(S)-HHT) (MAR01339), EC 5.3.99.5
   12(S)-HHT + H+ + malonic-dialdehyde ⇌ prostaglandin H2  (cytosol)
   Genes: TBXAS1
   Evidence: PMID 6812567, 6440597, 11097184, 6440597

27. carbonyl reductase (NADPH) (prostaglandin F2alpha) (MAR01327), EC 1.1.1.184, 1.1.1.189
   NADP+ + prostaglandin F2alpha → H+ + NADPH + prostaglandin E2  (cytosol)
   Genes: DHRS4 or CBR1 or CBR3 or AKR1C3

28. prostaglandin D2 dehydration (prostaglandin J2) (MAR01332)
   prostaglandin D2 → H2O + prostaglandin J2  (cytosol)
   Evidence: PMID 6578214, 11786541

29. prostaglandin-F synthase (GSH) (MAR01367), EC 1.1.1.188, 2.5.1.18
   GSH + prostaglandin J2 ⇌ S-(PGJ2)-glutathione  (cytosol)
   Genes: MGST1 or GSTO2 or GSTP1 or MGST2 or GSTZ1 or GSTT2B or GSTM1 or GSTM5 or GSTM3 or MGST3 or PTGES or GSTO1 or HPGDS or GSTM4 or GSTA4 or GSTA3 or GSTA5 or AKR1C3 or GSTK1 or GSTM2 or GSTA1 or GSTA2
   Evidence: PMID 9755286, 9755286

30. delta-12-prostaglandin J2 to prostaglandin J2 conversion (MAR01373)
   delta-12-prostaglandin J2 ⇌ prostaglandin J2  (cytosol)

31. 15-deoxy-prostaglandin J2 hydrolysis (MAR01375)
   15-deoxy-prostaglandin J2 + H2O ⇌ prostaglandin J2  (cytosol)
   Evidence: PMID 10200320, 8521498, 11786541

32. prostaglandin D2 dehydration (15-deoxy-delta-12,14-PGD2) (MAR01334)
   prostaglandin D2 → 15-deoxy-delta-12,14-PGD2 + H2O  (cytosol)
   Evidence: PMID 8521498, 11786541, 34620168

33. 15-dehydro-prostaglandin D2 reduction (MAR01336)
   15-dehydro-prostaglandin D2 + H+ + NADPH ⇌ NADP+ + prostaglandin D2  (cytosol)

34. 9-deoxy-delta12-PGD2 hydrolysis (MAR01383)
   9-deoxy-delta12-PGD2 + H2O ⇌ 2 H+ + prostaglandin D2  (cytosol)
   Evidence: PMID 9755286

35. prostaglandin D2 dehydration (prostaglandin J2) (MAR01333)
   prostaglandin D2 → H2O + prostaglandin J2  (endoplasmic reticulum)
   Evidence: PMID 6578214, 11786541

36. prostaglandin D2 dehydration (delta-12-prostaglandin J2) (MAR01335)
   prostaglandin D2 → delta-12-prostaglandin J2 + H2O  (endoplasmic reticulum)
   Evidence: PMID 6578214, 11786541

37. 13,14-dihydro-15-keto-PGD2 to 15-dehydro-prostaglandin D2 conversion (MAR01337)
   13,14-dihydro-15-keto-PGD2 ⇌ 15-dehydro-prostaglandin D2 + 2 H+  (cytosol)

38. 15-hydroxyprostaglandin dehydrogenase (15-oxo-prostaglandin E2-glyceryl ester) (MAR01344), EC 1.1.1.141
   15-oxo-prostaglandin E2-glyceryl ester + H+ + NADPH ⇌ NADP+ + prostaglandin-PGE2-glyceryl ester  (cytosol)
   Genes: HPGD

39. prostaglandin-PGB2-glyceryl ester hydrolysis (MAR01345)
   H2O + prostaglandin-PGB2-glyceryl ester ⇌ prostaglandin-PGE2-glyceryl ester  (cytosol)
   Evidence: PMID 11447235

40. phosphatidate phosphatase (1-lyso-2-arachidonoyl-phosphatidate) (MAR01352), EC 3.1.3.4
   1-lyso-2-arachidonoyl-phosphatidate + H2O ⇌ 2-arachidonoylglycerol + Pi  (cytosol)
   Genes: PLPP1 or LPIN2 or PLPPR2 or PLPPR4 or PLPPR3 or LPIN3 or LPIN1 or PLPP2 or PLPP5 or PLPP3 or PLPP4
   Evidence: PMID 11641243

41. prostaglandin-endoperoxide synthase (2-arachidonoylglycerol) (MAR01350), EC 1.14.99.1
   2-arachidonoylglycerol + O2 → 12-hydroperoxyeicosatetraenoate-glyceryl-ester  (cytosol)
   Genes: PTGS2 or PTGS1
   Evidence: PMID 12244105

42. 8-peroxy-(5Z,9E,11Z,14Z)... to 5,9-cyclo-6,8-cycloperoxy-12... conversion (MAR01356)
   8-peroxy-(5Z,9E,11Z,14Z)-eicosatetraenoate + ascorbate + O2 → 5,9-cyclo-6,8-cycloperoxy-12-hydroperoxy-(10E,14Z)-eicosadienoate + monodehydroascorbate  (cytosol)
   Evidence: PMID 2123555

43. 5,9-cyclo-6,8-cycloperoxy-12... to 5,9-cyclo-6,8,12-trihydroxy... conversion (MAR01357)
   5,9-cyclo-6,8-cycloperoxy-12-hydroperoxy-(10E,14Z)-eicosadienoate + 2 ascorbate → 5,9-cyclo-6,8,12-trihydroxy-(10E,14Z)-eicosadienoic acid + 2 dehydroascorbic acid + H2O  (cytosol)
   Evidence: PMID 2123555

44. 9-peroxy-(5Z,7E,11Z,14Z)... to 9,11-cycloperoxy-5-hydroperoxy... conversion (MAR01359)
   9-peroxy-(5Z,7E,11Z,14Z)-eicosatetraenoate + ascorbate + O2 → 9,11-cycloperoxy-5-hydroperoxy-(6E,14Z)-eicosadienoate + monodehydroascorbate  (cytosol)
   Evidence: PMID 2123555

45. 9,11-cycloperoxy-5-hydroperoxy... to 5,9,11-trihydroxyprosta... conversion (MAR01360)
   9,11-cycloperoxy-5-hydroperoxy-(6E,14Z)-eicosadienoate + 2 ascorbate → 5,9,11-trihydroxyprosta-(6E,14Z)-dien-1-oate + 2 dehydroascorbic acid + H2O  (cytosol)
   Evidence: PMID 2123555

46. 11-peroxy-(5Z,8Z,12E,14Z)... to 9,11-cycloperoxy-15... conversion (MAR01362)
   11-peroxy-(5Z,8Z,12E,14Z)-eicosatetraenoate + ascorbate + O2 → 9,11-cycloperoxy-15-hydroperoxy-(5Z,13E)-eicosadienoate + monodehydroascorbate  (cytosol)
   Evidence: PMID 2123555

47. 9,11,15-trihydroxyprosta-(5Z,13E)-dien-1-oate hydrolysis (MAR01363)
   9,11,15-trihydroxyprosta-(5Z,13E)-dien-1-oate + H2O ⇌ 9,11-cycloperoxy-15-hydroperoxy-(5Z,13E)-eicosadienoate + 4 H+  (cytosol)
   Evidence: PMID 2123555

48. 12-peroxy-(5Z,8Z,10E,14Z)... to 11,15-cyclo-12,14-cycloperoxy... conversion (MAR01365)
   12-peroxy-(5Z,8Z,10E,14Z)-eicosatetraenoate + ascorbate + O2 → 11,15-cyclo-12,14-cycloperoxy-8-hydroperoxy-(5Z,9E)-eicosadienoate + monodehydroascorbate  (cytosol)
   Evidence: PMID 2123555

49. 11,15-cyclo-12,14-cycloperoxy... to 11,15-cyclo-8,12,14-trihydroxy... conversion (MAR01366)
   11,15-cyclo-12,14-cycloperoxy-8-hydroperoxy-(5Z,9E)-eicosadienoate + 4 H+ ⇌ 11,15-cyclo-8,12,14-trihydroxy-(5Z,9E)-eicosadienoic acid + H2O  (cytosol)
   Evidence: PMID 2123555

50. glutathione transferase (GSH) (MAR01370), EC 2.5.1.18
   GSH + prostaglandin A2 ⇌ S-(PGA2)-glutathione  (cytosol)
   Genes: MGST1 or GSTO2 or GSTP1 or MGST2 or GSTZ1 or GSTT2B or GSTM1 or GSTM5 or GSTM3 or MGST3 or PTGES or GSTO1 or HPGDS or GSTM4 or GSTA4 or GSTA3 or GSTA5 or GSTK1 or GSTM2 or GSTA1 or GSTA2
   Evidence: PMID 9755286

51. 15-deoxy-delta-12,14-PGJ2 hydrolysis (MAR01374)
   15-deoxy-delta-12,14-PGJ2 + H2O ⇌ delta-12-prostaglandin J2  (cytosol)

52. 15-deoxy-prostaglandin J2 hydrolysis (MAR01376)
   15-deoxy-prostaglandin J2 + H2O ⇌ delta-12-prostaglandin J2  (cytosol)
   Evidence: PMID 11786541, 8521498, 11786541, 8521498

53. glutathione transferase (delta-12-prostaglandin J2) (MAR01379), EC 2.5.1.18
   delta-12-prostaglandin J2 + GSH ⇌ S-(9-deoxy-delta9,12-PGD2)-glutathione  (cytosol)
   Genes: MGST1 or GSTO2 or GSTP1 or MGST2 or GSTZ1 or GSTT2B or GSTM1 or GSTM5 or GSTM3 or MGST3 or PTGES or GSTO1 or HPGDS or GSTM4 or GSTA4 or GSTA3 or GSTA5 or GSTK1 or GSTM2 or GSTA1 or GSTA2
   Evidence: PMID 9755286

54. aldo-keto reductase (S-(9-deoxy-delta9,12-PGD2)-glutathione) (MAR01382), EC 1.1.1.188
   H+ + NADPH + S-(9-deoxy-delta9,12-PGD2)-glutathione ⇌ NADP+ + S-(11-OH-9-deoxy-delta9,12-PGD2)-glutathione  (cytosol)
   Genes: AKR1C3
   Evidence: PMID 9755286

55. glutathione transferase (9-deoxy-delta12-PGD2) (MAR01384), EC 2.5.1.18
   9-deoxy-delta12-PGD2 + GSH ⇌ S-(9-deoxy-delta12-PGD2)-glutathione  (cytosol)
   Genes: MGST1 or GSTO2 or GSTP1 or MGST2 or GSTZ1 or GSTT2B or GSTM1 or GSTM5 or GSTM3 or MGST3 or PTGES or GSTO1 or HPGDS or GSTM4 or GSTA4 or GSTA3 or GSTA5 or GSTK1 or GSTM2 or GSTA1 or GSTA2
   Evidence: PMID 9755286

56. aldo-keto reductase (S-(9-deoxy-delta12-PGD2)-glutathione) (MAR01387), EC 1.1.1.188
   H+ + NADPH + S-(9-deoxy-delta12-PGD2)-glutathione ⇌ NADP+ + S-(11-hydroxy-9-deoxy-delta12-PGD2)-glutathione  (cytosol)
   Genes: AKR1C3
   Evidence: PMID 9755286

57. arachidonate 15-lipoxygenase (dihomo-gamma-linolenate) (MAR01388), EC 1.13.11.33
   dihomo-gamma-linolenate + O2 → 15-HpETrE  (cytosol)
   Genes: ALOX15 or ALOX15B

58. 15(S)-HETrE hydrolysis (MAR01389)
   15(S)-HETrE + H2O ⇌ 15-HpETrE + 2 H+  (cytosol)
   Evidence: PMID 10617998, 1329675

59. prostaglandin-endoperoxide synthase (dihomo-gamma-linolenate) (MAR01390), EC 1.14.99.1
   dihomo-gamma-linolenate + 2 O2 → prostaglandin G1  (cytosol)
   Genes: PTGS2 or PTGS1
   Evidence: PMID 9115911, 9732298

60. prostaglandin-endoperoxide synthase (prostaglandin G1) (MAR01392), EC 1.14.99.1
   H+ + NADPH + prostaglandin G1 → H2O + NADP+ + prostaglandin H1  (cytosol)
   Genes: PTGS2 or PTGS1

61. prostaglandin-E synthase (prostaglandin E1) (MAR01394), EC 5.3.99.3
   prostaglandin E1 ⇌ prostaglandin H1  (cytosol)
   Genes: PTGES3 or PTGES2 or PTGES
   Evidence: PMID 9732298, 9115911

62. prostaglandin-endoperoxide synthase (dihomo-gamma-linolenate) (MAR01391), EC 1.14.99.1
   dihomo-gamma-linolenate + 2 O2 → prostaglandin G1  (endoplasmic reticulum)
   Genes: PTGS2 or PTGS1
   Evidence: PMID 9115911, 9732298

63. prostaglandin-endoperoxide synthase (prostaglandin G1) (MAR01393), EC 1.14.99.1
   H+ + NADPH + prostaglandin G1 → H2O + NADP+ + prostaglandin H1  (endoplasmic reticulum)
   Genes: PTGS2 or PTGS1

64. scavenger receptor class F (prostaglandin A1) (MAR01395), EC 4.2.1.-
   H2O + prostaglandin A1 ⇌ prostaglandin E1  (cytosol)
   Genes: SCARF2
   Evidence: PMID 234423

65. glutathione transferase (GSH) (MAR01398), EC 2.5.1.18
   GSH + prostaglandin A1 ⇌ S-(PGA1)-glutathione  (cytosol)
   Genes: MGST1 or GSTO2 or GSTP1 or MGST2 or GSTZ1 or GSTT2B or GSTM1 or GSTM5 or GSTM3 or MGST3 or PTGES or GSTO1 or HPGDS or GSTM4 or GSTA4 or GSTA3 or GSTA5 or GSTK1 or GSTM2 or GSTA1 or GSTA2
   Evidence: PMID 9755286

66. prostaglandin-A1 Delta-isomerase (prostaglandin A1) (MAR01401), EC 5.3.3.9
   prostaglandin A1 ⇌ prostaglandin C1  (cytosol)
   Evidence: PMID 234423

67. prostaglandin-A1 Delta-isomerase (prostaglandin B1) (MAR01402), EC 5.3.3.9
   prostaglandin B1 ⇌ prostaglandin C1  (cytosol)
   Evidence: PMID 234423